Tyrosine metabolism in Chlamydomonas reinhardtii
Subsystem of C_reinhardtii_iCre1355_auto (ankueken/concordant_complexes), a genome-scale metabolic model of Chlamydomonas reinhardtii. It holds 7 reactions and 9 genes.

- 2-Oxoglutarate + L-Tyrosine ⇌ 3-(4-Hydroxyphenyl)pyruvate + L-Glutamate in the cytosol. L-tyrosine:2-oxoglutarate aminotransferase, encoded by Cre02.g097900.t1.2 or Cre09.g387726.t1.1 or Cre02.g147302.t1.1.
- 3-(4-Hydroxyphenyl)pyruvate ⇌ 2-Hydroxy-3-(4-hydroxyphenyl)propenoate in the cytosol. 3-(4-Hydroxyphenyl)pyruvate keto-enol-isomerase (EC 5.3.2.1, 5.3.2.6), encoded by Cre17.g700100.t1.1.
- 3-(4-Hydroxyphenyl)pyruvate + O2 → CO2 + Homogentisate in the cytosol. p-hydroxyphenylpyruvate dioxygenase, encoded by Cre09.g398993.t1.1 or Cre09.g399030.t1.1.
- Homogentisate + O2 → 4-Maleylacetoacetate + H+ in the cytosol. homogentisate 1,2-dioxygenase, encoded by Cre02.g091200.t1.1.
- 4-Maleylacetoacetate → 4-Fumarylacetoacetate in the cytosol. maleylacetoacetate isomerase, encoded by Cre11.g467690.t1.1.
- 4-Fumarylacetoacetate + H2O → Acetoacetate + Fumarate + H+ in the cytosol. fumarylacetoacetase, encoded by Cre17.g732802.t1.1.
- 4-Maleylacetoacetate → 4-Fumarylacetoacetate in the nucleus. maleylacetoacetate isomerase, nucleus (EC 5.2.1.2), encoded by Cre11.g467690.t1.1.

Genes: Cre17.g700100.t1.1, Cre02.g097900.t1.2, Cre09.g387726.t1.1, Cre02.g147302.t1.1, Cre17.g732802.t1.1, Cre02.g091200.t1.1, Cre09.g398993.t1.1, Cre09.g399030.t1.1, Cre11.g467690.t1.1